Biosynthesis of siderophore group nonribosomal peptides in Arthrobacter arilaitensis (strain DSM 16368 / CIP 108037 / JCM 13566 / Re117)
Subsystem of Path2Models BMID000000141900, a genome-scale metabolic model of Arthrobacter arilaitensis (strain DSM 16368 / CIP 108037 / JCM 13566 / Re117). It holds 3 reactions and 9 genes.
The model assigns no subsystems; reactions are grouped by the KEGG pathway of their KEGG reaction, so a group may be only a fragment of its pathway. Arrows are two-way because the pipeline did not curate directions.

- chorismate(2-) <-> isochorismate(2-) in the intracellular. chorismate hydroxymutase (EC 5.4.4.2, 5.4.99.6), encoded by AARI_RS13070 or AARI_RS17575 or MetaCyc_GI6T_2620_MONOMER or MetaCyc_GI6T_3557_MONOMER.
- H2O + isochorismate(2-) <-> 2,3-dihydroxy-2,3-dihydrobenzoate + pyruvate in the intracellular. Isochorismate pyruvate-hydrolase (EC 3.3.2.1), encoded by AARI_RS17585 or MetaCyc_GI6T_3379_MONOMER or MetaCyc_GI6T_3559_MONOMER.
- H(+) + NADH(2-) + 2,3-dihydroxybenzoate <-> 2,3-dihydroxy-2,3-dihydrobenzoate + NAD(+) in the intracellular. 2,3-dihydro-2,3-dihydroxybenzoate:NAD+ oxidoreductase (EC 1.3.1.28), encoded by AARI_RS17580 or MetaCyc_GI6T_3558_MONOMER.